AGORA2 Salmonella enterica subsp enterica serovar Agona str 03 O 05: Sulfur metabolism
Organism: Salmonella enterica subsp enterica serovar Agona str 03 O 05
12 reactions and 20 genes.

reaction | equation | compartment | EC | gene rule | PMID
ACOASL: S-Alkyl-L-cysteine S-oxide alkyl-sulfenate-lyase | S-Alkyl-L-cysteine S-oxide ⇌ 2-aminoacrylic acid + Alkyl sulfenate | cytosol | - | WP_000130270.1 or SA03_RS24230 | -
H2O2OR: thiol-containing-reductant:hydroperoxide oxidoreductase | 2 Aryl thiol + Hydroperoxide ⇌ Water + alcohol + Oxidized thiol-containing reductant (R-S-S-R) | cytosol | - | WP_001068686.1 or WP_000152297.1 | -
MESAAOR: 2-mercaptoethanesulfonate,acetoacetate:NADP+ oxidoreductase | Acetoacetate + Coenzyme M + Nicotinamide adenine dinucleotide phosphate ⇌ Carbon dioxide + Nicotinamide adenine dinucleotide phosphate - reduced + 2-(2-Oxopropylthio)ethanesulfonate | cytosol | - | WP_000537407.1 | -
MPTGPH: S-Methyl-3-phospho-1-thio-D-glycerate phosphohydrolase | Water + S-Methyl-3-phospho-1-thio-D-glycerate ⇌ proton + S-Methyl-1-thio-D-glycerate + hydrogenphosphate | cytosol | - | WP_000359652.1 or SA03_RS28765 | -
SACALDACT: Sulfoacetaldehyde acetyltransferase | hydrogenphosphate + Sulfoacetaldehyde → Acetyl phosphate + proton + Sulfite | cytosol | 2.3.3.15 | WP_000132749.1 or SA03_RS16675 | -
SULRi: sulfite reductase (NADPH2) | 5 proton + 3 Nicotinamide adenine dinucleotide phosphate - reduced + Sulfite → 3 Water + Hydrogen sulfide + 3 Nicotinamide adenine dinucleotide phosphate | cytosol | 1.8.1.2 | 1265636.3.133_14.peg or 1265636.3.134_15.peg | -
TSULST: Thiosulfate thiol sulfurtransferase | 2 Reduced glutathione + thiosulfate(2-) ⇌ Oxidized glutathione + Hydrogen sulfide + Sulfite | cytosol | - | WP_000143862.1 | -
THSFST: Thiosulfate Sulfurtransferase | hydrogen cyanide + thiosulfate(2-) ⇌ proton + Sulfite + thiocyanate | cytosol | 2.8.1.1 | SA03_RS10900 | -
SADT2: Sulfate adenyltransferase | ATP + GTP + Water + sulfate → 5-adenylyl sulfate(2-) + GDP + hydrogenphosphate + Diphosphate | cytosol | 2.7.7.4 | (WP_000372384.1 or SA03_RS07735) and SA03_RS07730 | -
TGAAGST: 3-Phosphoadenylylsulfate:triglucosyl-1-O-alkyl-2-O-acylglycerol 6-sulfotransferase | alpha-D-Glucosyl-1,6-alpha-D-glucosyl-1,6-alpha-D-glucosyl-1,3-1-O- alkyl-2-O-acylglycerol + Phosphoadenosine phosphosulfate ⇌ 6-Sulfo-alpha-D-glucosyl-1,6-alpha-D-glucosyl-1,6-alpha-D-glucosyl- 1,3-1-O-alkyl-2-O-acylglycerol + proton + adenosine 3,5-bismonophosphate(4-) | cytosol | - | WP_000460265.1 or WP_000899638.1 | -
PAAMOR: AMP,sulfite:thioredoxin-disulfide oxidoreductase(adenosine-5-phosphosulfate-forming) | Water + Phosphoadenosine phosphosulfate + Reduced thioredoxin → AMP + 2 proton + hydrogenphosphate + Sulfite + Oxidized thioredoxin | cytosol | 1.8.4.10 | SA03_RS07790 and unknown gene | -
TRDRr: Thioredoxin reductase (EC 1.8.1.9) | proton + Nicotinamide adenine dinucleotide phosphate - reduced + Oxidized thioredoxin ⇌ Nicotinamide adenine dinucleotide phosphate + Reduced thioredoxin | cytosol | 1.8.1.9 | SA03_RS27595 | -